One subsystem of Listeria_monocytogenes_Finland_1988 (opencobra/cobratoolbox), a genome-scale metabolic model of Listeria monocytogenes: 19 reactions and 9 genes.

- 2-Demethylmenaquinone 8 + S-Adenosyl-L-methionine <=> S-Adenosyl-L-homocysteine + H+ + Menaquinone 8 in the cytosol. S-adenosylmethione:2-demthylmenaquinone methyltransferase (menaquinone 8), encoded by 393127.9.peg.1314.
- S-Adenosyl-L-methionine + Demethylphylloquinone <=> S-Adenosyl-L-homocysteine + H+ + phylloquinone in the cytosol. 2-heptaprenyl-1,4-naphthoquinone methyltransferase (EC 2.1.1.163), encoded by (393127.9.peg.641 or 393127.9.peg.1948) or 393127.9.peg.1314.
- chorismate => 4-hydroxybenzoate + pyruvate in the cytosol. Chorismate pyruvate lyase (EC 4.1.3.40), no gene assigned.
- 4-hydroxybenzoate + all-trans-Octaprenyl diphosphate => 3-Octaprenyl-4-hydroxybenzoate + Diphosphate in the cytosol. Hydroxybenzoate octaprenyltransferase (EC 2.5.1.39), no gene assigned.
- 3-Octaprenyl-4-hydroxybenzoate + H+ => 2-Octaprenylphenol + CO2 in the cytosol. Octaprenyl-hydroxybenzoate decarboxylase (EC 4.1.1.98), no gene assigned.
- 2-Octaprenylphenol + 2 ATP + 3 H2O + NAD+ => 2-Octaprenyl-6-hydroxyphenol + 2 ADP + 3 H+ + NADH + 2 phosphate in the cytosol. 2-Octaprenylphenol hydroxylase (anaerobic), no gene assigned.
- 2-Octaprenyl-6-hydroxyphenol + S-Adenosyl-L-methionine => 2-Octaprenyl-6-methoxyphenol + S-Adenosyl-L-homocysteine + H+ in the cytosol. 2-octaprenyl-6-hydroxyphenol methylase (EC 2.1.1.222), no gene assigned.
- 2-Octaprenyl-6-methoxyphenol + 2 ATP + 3 H2O + NAD+ => 2-Octaprenyl-6-methoxy-1,4-benzoquinol + 2 ADP + 3 H+ + NADH + 2 phosphate in the cytosol. 2-octaprenyl-6-methoxyphenol hydroxylase (anaerobic), no gene assigned.
- 2-Octaprenyl-6-methoxy-1,4-benzoquinol + S-Adenosyl-L-methionine => 2-Octaprenyl-3-methyl-6-methoxy- 1,4-benzoquinol + S-Adenosyl-L-homocysteine + H+ in the cytosol. 2-Octaprenyl-6-methoxy-benzoquinol methylase (EC 2.1.1.201), no gene assigned.
- 2-Octaprenyl-3-methyl-6-methoxy- 1,4-benzoquinol + 2 ATP + 3 H2O + NAD+ => 2-Octaprenyl-3-methyl-5-hydroxy-6-methoxy-1,4-benzoquinol + 2 ADP + 3 H+ + NADH + 2 phosphate in the cytosol. 2-Octaprenyl-3-methyl-6-methoxy-1,4-benzoquinol hydroxylase (anaerobic), no gene assigned.
- 2-Octaprenyl-3-methyl-5-hydroxy-6-methoxy-1,4-benzoquinol + S-Adenosyl-L-methionine => S-Adenosyl-L-homocysteine + H+ + Ubiquinol-8 in the cytosol. 3-Dimethylubiquinonol 3-methyltransferase (EC 2.1.1.64), no gene assigned.
- chorismate <=> Isochorismate in the cytosol. isochorismate synthase (EC 5.4.4.2), encoded by 393127.9.peg.1689.
- 2-Oxoglutarate + H+ + Isochorismate => 2-Succinyl-5-enolpyruvyl-6-hydroxy-3-cyclohexene-1-carboxylate + CO2 in the cytosol. 2-succinyl-5-enolpyruvyl-6-hydroxy-3-cyclohexene-1-carboxylic-acid synthase, encoded by 393127.9.peg.1688.
- 2-Succinyl-5-enolpyruvyl-6-hydroxy-3-cyclohexene-1-carboxylate => 2-Succinyl-6-hydroxy-2,4-cyclohexadiene-1-carboxylate + pyruvate in the cytosol. 2-succinyl-6-hydroxy-2,4-cyclohexadiene-1-carboxylate synthase (EC 4.2.99.20), no gene assigned.
- 2-Succinyl-6-hydroxy-2,4-cyclohexadiene-1-carboxylate => H2O + o-Succinylbenzoate in the cytosol. O-succinylbenzoate-CoA synthase (EC 4.2.1.113), encoded by 393127.9.peg.2485.
- ATP + CoA + o-Succinylbenzoate => AMP + Diphosphate + O-Succinylbenzoyl-CoA in the cytosol. o-succinylbenzoate-CoA ligase (EC 6.2.1.26), encoded by 393127.9.peg.1685.
- O-Succinylbenzoyl-CoA => CoA + 1,4-Dihydroxy-2-naphthoate in the cytosol. naphthoate synthase (EC 4.1.3.36), encoded by 393127.9.peg.1686.
- 1,4-Dihydroxy-2-naphthoate + Phytyl diphosphate <=> CO2 + Demethylphylloquinone + H+ + Diphosphate in the cytosol. 1,4-dihydroxy-2-naphthoate octaprenyltransferase (EC 2.5.1.74), encoded by 393127.9.peg.1690.
- 1,4-Dihydroxy-2-naphthoate + H+ + all-trans-Octaprenyl diphosphate => 2-Demethylmenaquinol 8 + CO2 + Diphosphate in the cytosol. 1,4-dihydroxy-2-naphthoate octaprenyltransferase (EC 2.5.1.74), encoded by 393127.9.peg.1690.

Subsystem: Ubiquinone and other terpenoid-quinone biosynthesis